Degradation of aromatic compounds - Mesorhizobium sp. J8
KEGG pathway mesj01220
Organism: Mesorhizobium sp. J8 (Prokaryotes > Bacteria > Alphaproteobacteria > Mesorhizobium)
Genes are placed on KEGG's reference pathway by orthology. The organism may not use every step.
Class: Pathway map

Microorganisms are known to be capable of degrading diverse chemical substances including man-made chemicals in the environment that are mostly aromatic compounds. This diagram illustrates combination patterns of reaction modules for biodegradation of aromatic compounds, consisting of three main types of ring dihydroxylation modules, followed by meta- or ortho-cleavage modules, together with an optional preprocessing module for converting methyl group to carboxyl group on the aromatic ring.

Reactions:
* Catechol => 2-Hydroxymuconate semialdehyde. Catechol + Oxygen <=> 2-Hydroxymuconate semialdehyde (R00816, EC 1.13.11.2). Catalysed by catechol 2,3-dioxygenase: MJ8_25870, MJ8_36390.
* 2-Hydroxymuconate <=> gamma-Oxalocrotonate (R03966, EC 5.3.2.6). Catalysed by 4-oxalocrotonate tautomerase: MJ8_14970, MJ8_22020, MJ8_59130, MJ8_62750.
* 4-Hydroxy-2-oxopentanoate => Pyruvate + Acetaldehyde. Acetaldehyde + Pyruvate <=> 4-Hydroxy-2-oxopentanoate (R00750, EC 4.1.3.39). Catalysed by 4-hydroxy 2-oxovalerate aldolase: MJ8_14720.
* 4-Methylcatechol => 2-Hydroxy-5-methyl-cis,cis-muconic semialdehyde. 4-Methylcatechol + Oxygen <=> 2-Hydroxy-5-methyl-cis,cis-muconic semialdehyde (R05295, EC 1.13.11.2). Catalysed by catechol 2,3-dioxygenase: MJ8_25870, MJ8_36390.
* 2-Hydroxy-5-methyl-cis,cis-muconate <=> 2-Oxo-5-methyl-cis-muconate (R05389, EC 5.3.2.6). Catalysed by 4-oxalocrotonate tautomerase: MJ8_14970, MJ8_22020, MJ8_59130, MJ8_62750.
* trans-Cinnamate => cis-3-(3-Carboxyethenyl)-3,5-cyclohexadiene-1,2-diol. trans-Cinnamate + Oxygen + NADH + H+ <=> cis-3-(3-Carboxyethenyl)-3,5-cyclohexadiene-1,2-diol + NAD+ (R06783, EC 1.14.12.19). Catalysed by 3-phenylpropionate/trans-cinnamate dioxygenase ferredoxin reductase component: MJ8_02530, MJ8_08000; 3-phenylpropionate/trans-cinnamate dioxygenase ferredoxin component: MJ8_02540.
* 2-Hydroxy-5-carboxymethylmuconate semialdehyde => 5-Carboxymethyl-2-hydroxymuconate. 2-Hydroxy-5-carboxymethylmuconate semialdehyde + NAD+ + H2O <=> 5-Carboxymethyl-2-hydroxymuconate + NADH + H+ (R04418, EC 1.2.1.60). Catalysed by 5-carboxymethyl-2-hydroxymuconic-semialdehyde dehydrogenase: MJ8_10810.
* 5-Carboxymethyl-2-hydroxymuconate <=> 5-Carboxy-2-oxohept-3-enedioate (R04379, EC 5.3.3.10). Catalysed by 5-carboxymethyl-2-hydroxymuconate isomerase: MJ8_10820.
* 2-Oxo-2,3-dihydrofuran-5-acetate => 3-Oxoadipate. 2-Oxo-2,3-dihydrofuran-5-acetate + H2O <=> 3-Oxoadipate (R02991, EC 3.1.1.24). Catalysed by 3-oxoadipate enol-lactonase: MJ8_12290, MJ8_44210.
* 3,4-Dihydroxybenzoate => 3-Carboxy-cis,cis-muconate. 3,4-Dihydroxybenzoate + Oxygen <=> 3-Carboxy-cis,cis-muconate (R01631, EC 1.13.11.3). Catalysed by protocatechuate 3,4-dioxygenase, alpha subunit: MJ8_44180; protocatechuate 3,4-dioxygenase, beta subunit: MJ8_44190.
* 3-Carboxy-cis,cis-muconate => 2-Carboxy-2,5-dihydro-5-oxofuran-2-acetate. 2-Carboxy-2,5-dihydro-5-oxofuran-2-acetate <=> 3-Carboxy-cis,cis-muconate (R03307, EC 5.5.1.2). Catalysed by 3-carboxy-cis,cis-muconate cycloisomerase: MJ8_44170.
* 2-Carboxy-2,5-dihydro-5-oxofuran-2-acetate => 2-Oxo-2,3-dihydrofuran-5-acetate. 2-Carboxy-2,5-dihydro-5-oxofuran-2-acetate <=> 2-Oxo-2,3-dihydrofuran-5-acetate + CO2 (R03470, EC 4.1.1.44). Catalysed by 4-carboxymuconolactone decarboxylase: MJ8_20750, MJ8_44200.
* 4-Hydroxybenzoate => 3,4-Dihydroxybenzoate. 4-Hydroxybenzoate + Oxygen + NADPH + H+ <=> 3,4-Dihydroxybenzoate + NADP+ + H2O (R01298, EC 1.14.13.2). Catalysed by p-hydroxybenzoate 3-monooxygenase: MJ8_44160.
* 2,3-Dihydroxytoluene => 2-Hydroxy-6-keto-2,4-heptadienoate. 2,3-Dihydroxytoluene + Oxygen <=> 2-Hydroxy-6-keto-2,4-heptadienoate (R04089, EC 1.13.11.2). Catalysed by catechol 2,3-dioxygenase: MJ8_25870, MJ8_36390.
* epsilon-Caprolactone => 6-Hydroxyhexanoic acid. epsilon-Caprolactone + H2O <=> 6-Hydroxyhexanoic acid (R03751, EC 3.1.1.17). Catalysed by gluconolactonase: MJ8_62760.
* 4-Hydroxyphenylacetate => 3,4-Dihydroxyphenylacetate. 4-Hydroxyphenylacetate + Oxygen + NADH + H+ <=> 3,4-Dihydroxyphenylacetate + NAD+ + H2O (R02698, EC 1.14.14.9). Catalysed by 4-hydroxyphenylacetate 3-monooxygenase: MJ8_10850.
* 3-Vinylcatechol => 2-Hydroxy-6-oxoocta-2,4,7-trienoate. 3-Vinylcatechol + Oxygen <=> 2-Hydroxy-6-oxoocta-2,4,7-trienoate (R05404, EC 1.13.11.2). Catalysed by catechol 2,3-dioxygenase: MJ8_25870, MJ8_36390.
* 2-Chloromaleylacetate => 2-Maleylacetate. 2-Chloromaleylacetate + NADH <=> 2-Maleylacetate + NAD+ + Cl- (R05355, EC 1.3.1.32). Catalysed by maleylacetate reductase: MJ8_44820.
* Phenylpropanoate => cis-3-(Carboxy-ethyl)-3,5-cyclo-hexadiene-1,2-diol. Phenylpropanoate + Oxygen + NADH + H+ <=> cis-3-(Carboxy-ethyl)-3,5-cyclo-hexadiene-1,2-diol + NAD+ (R06782, EC 1.14.12.19). Catalysed by 3-phenylpropionate/trans-cinnamate dioxygenase ferredoxin reductase component: MJ8_02530, MJ8_08000; 3-phenylpropionate/trans-cinnamate dioxygenase ferredoxin component: MJ8_02540.
* 1-Hydroxymethylnaphthalene => 1-Naphthaldehyde. 1-Hydroxymethylnaphthalene + NAD+ <=> 1-Naphthaldehyde + NADH + H+ (R06917, EC 1.1.1.1). Catalysed by alcohol dehydrogenase: MJ8_39620; S-(hydroxymethyl)glutathione dehydrogenase / alcohol dehydrogenase: MJ8_37980, MJ8_44990; alcohol dehydrogenase, propanol-preferring: MJ8_39620, MJ8_46200.
* (2-Naphthyl)methanol => 2-Naphthaldehyde. (2-Naphthyl)methanol + NAD+ <=> 2-Naphthaldehyde + NADH + H+ (R06927, EC 1.1.1.1). Catalysed by alcohol dehydrogenase: MJ8_39620; S-(hydroxymethyl)glutathione dehydrogenase / alcohol dehydrogenase: MJ8_37980, MJ8_44990; alcohol dehydrogenase, propanol-preferring: MJ8_39620, MJ8_46200.
* 2-Bromomaleylacetate => 2-Maleylacetate. 2-Bromomaleylacetate + NADH + H+ <=> 2-Maleylacetate + NAD+ + Bromide (R07781, EC 1.3.1.32). Catalysed by maleylacetate reductase: MJ8_44820.
